A KEGG organism pathway
Organism: Pseudomonas fluorescens Pf0-1 (Prokaryotes > Bacteria > other Gammaproteobacteria > Pseudomonas)
The steps and any description are KEGG's general ones. This genome's genes are matched to them by orthology.

## Reactions
- (6Z,9Z,12Z,15Z,18Z,21Z)-Tetracosahexaenoyl-CoA => (2E,6Z,9Z,12Z,15Z,18Z,21Z)-Tetracosaheptaenoyl-CoA. (6Z,9Z,12Z,15Z,18Z,21Z)-Tetracosahexaenoyl-CoA + Oxygen <=> (2E,6Z,9Z,12Z,15Z,18Z,21Z)-Tetracosaheptaenoyl-CoA + Hydrogen peroxide (R07934, EC 1.3.3.6). Catalysed by acyl-CoA oxidase: Pfl01_2861.
- (6Z,9Z,12Z,15Z,18Z)-Tetracosapentaenoyl-CoA => (2E,6Z,9Z,12Z,15Z,18Z)-Tetracosahexaenoyl-CoA. (6Z,9Z,12Z,15Z,18Z)-Tetracosapentaenoyl-CoA + Oxygen <=> (2E,6Z,9Z,12Z,15Z,18Z)-Tetracosahexaenoyl-CoA + Hydrogen peroxide (R07950, EC 1.3.3.6). Catalysed by acyl-CoA oxidase: Pfl01_2861.
- Palmitoyl-CoA => Hexadecanoic acid. Palmitoyl-CoA + H2O <=> CoA + Hexadecanoic acid (R01274, EC 3.1.2.2, 3.1.2.20, 3.1.2.-). Catalysed by acyl-CoA thioesterase I: Pfl01_4014; acyl-CoA thioesterase II: tesB (Pfl01_4916); acyl-CoA thioesterase: Pfl01_5617.

The pathway described above: Biosynthesis of unsaturated fatty acids - Pseudomonas fluorescens Pf0-1
KEGG pathway pfo01040
Class: Metabolism > Lipid metabolism
